# Cardiolipin Biosynthesis CL(16:1(9Z)/18:3(6Z,9Z,12Z)/18:3(6Z,9Z,12Z)/20:4(8Z,11Z,14Z,17Z)) (SMP0084260, PW085278)

Organism: Caenorhabditis elegans
Category: Metabolite Pathway / Metabolic

## Steps
1. NADH + Dihydroxyacetone phosphate + Hydrogen Ion => NAD + Glycerol 3-phosphate; catalysed by Glycerol-3-phosphate dehydrogenase [NAD(+)], cytoplasmic (gpdh-2)
2. Palmitoleyl-CoA + Glycerol 3-phosphate => Coenzyme A + LPA(16:1(9Z)/0:0); catalysed by Probable glycerol-3-phosphate acyltransferase, mitochondrial (acl-6)
3. LPA(16:1(9Z)/0:0) + gamma-Linolenoyl-CoA => Coenzyme A + PA(16:1(9Z)/18:3(6Z,9Z,12Z)); catalysed by Putative 1-acyl-sn-glycerol-3-phosphate acyltransferase acl-1 (acl-1)
4. Transport: PA(16:1(9Z)/18:3(6Z,9Z,12Z)) [Mitochondrial Outer Membrane] => PA(16:1(9Z)/18:3(6Z,9Z,12Z)) [Mitochondrial Inner Membrane]
5. PA(16:1(9Z)/18:3(6Z,9Z,12Z)) + Cytidine triphosphate => CDP-DG(16:1(9Z)/18:3(6Z,9Z,12Z)) + Pyrophosphate; catalysed by Phosphatidate cytidylyltransferase (cdgs-1); EC 2.7.7.41
6. CDP-DG(16:1(9Z)/18:3(6Z,9Z,12Z)) + Glycerol 3-phosphate => Cytidine monophosphate + PGP(16:1(9Z)/18:3(6Z,9Z,12Z)); catalysed by CDP-diacylglycerol--glycerol-3-phosphate 3-phosphatidyltransferase (pgs-1); EC 2.7.8.5
7. Water + PGP(16:1(9Z)/18:3(6Z,9Z,12Z)) => PG(16:1(9Z)/18:3(6Z,9Z,12Z)) + Phosphate; catalysed by Uncharacterized protein (F13D11.3)
8. PG(16:1(9Z)/18:3(6Z,9Z,12Z)) + CDP-DG(18:3(6Z,9Z,12Z)/20:4(8Z,11Z,14Z,17Z)) => Cytidine monophosphate + CL(16:1(9Z)/18:3(6Z,9Z,12Z)/18:3(6Z,9Z,12Z)/20:4(8Z,11Z,14Z,17Z)); catalysed by Probable cardiolipin synthase (CMP-forming) (crls-1)

## Linked pathways
Glycolysis via Dihydroxyacetone phosphate

## Proteins
Probable glycerol-3-phosphate dehydrogenase 2 (gpdh-2, P34517); Probable cardiolipin synthase (CMP-forming) (crls-1, O01916); Uncharacterized protein (F13D11.3, Q19388); CDP-diacylglycerol--glycerol-3-phosphate 3-phosphatidyltransferase (pgs-1, Q9BL79); Phosphatidate cytidylyltransferase (cdgs-1, P53439); Putative 1-acyl-sn-glycerol-3-phosphate acyltransferase acl-1 (acl-1, Q93841); Probable glycerol-3-phosphate acyltransferase, mitochondrial (acl-6, Q22949)

## Metabolites
CDP-DG(16:1(9Z)/18:3(6Z,9Z,12Z)); CDP-DG(18:3(6Z,9Z,12Z)/20:4(8Z,11Z,14Z,17Z)); CL(16:1(9Z)/18:3(6Z,9Z,12Z)/18:3(6Z,9Z,12Z)/20:4(8Z,11Z,14Z,17Z)); Coenzyme A; Cytidine monophosphate; Cytidine triphosphate; Dihydroxyacetone phosphate; Glycerol 3-phosphate; Hydrogen Ion; LPA(16:1(9Z)/0:0); NAD; NADH; PA(16:1(9Z)/18:3(6Z,9Z,12Z)); PG(16:1(9Z)/18:3(6Z,9Z,12Z)); PGP(16:1(9Z)/18:3(6Z,9Z,12Z)); Palmitoleyl-CoA; Phosphate; Pyrophosphate; Water; gamma-Linolenoyl-CoA

## Summary
Cardiolipin (CL) is an important component of the inner mitochondrial membrane where it constitutes about 20% of the total lipid composition. It is essential for the optimal function of numerous enzymes that are involved in mitochondrial energy metabolism (Wikipedia). Cardiolipin biosynthesis occurs mainly in the mitochondria, but there also exists an alternative synthesis route for CDP-diacylglycerol that takes place in the endoplasmic reticulum. This second route may supplement this pathway. All membrane-localized enzymes are coloured dark green in the image. First, dihydroxyacetone phosphate (or glycerone phosphate) from glycolysis is used by the cytosolic enzyme glycerol-3-phosphate dehydrogenase [NAD(+)] to synthesize sn-glycerol 3-phosphate. Second, the mitochondrial outer membrane enzyme glycerol-3-phosphate acyltransferase esterifies an acyl-group to the sn-1 position of sn-glycerol 3-phosphate to form 1-acyl-sn-glycerol 3-phosphate (lysophosphatidic acid or LPA). Third, the enzyme 1-acyl-sn-glycerol-3-phosphate acyltransferase converts LPA into phosphatidic acid (PA or 1,2-diacyl-sn-glycerol 3-phosphate) by esterifying an acyl-group to the sn-2 position of the glycerol backbone. PA is then transferred to the inner mitochondrial membrane to continue cardiolipin synthesis. Fourth, magnesium-dependent phosphatidate cytidylyltransferase catalyzes the conversion of PA into CDP-diacylglycerol. Fifth, CDP-diacylglycerol--glycerol-3-phosphate 3-phosphatidyltransferase synthesizes phosphatidylglycerophosphate (PGP). Sixth, phosphatidylglycerophosphatase and protein-tyrosine phosphatase dephosphorylates PGP to form phosphatidylglycerol (PG). Last, cardiolipin synthase catalyzes the synthesis of cardiolipin by transferring a phosphatidyl group from a second CDP-diacylglycerol to PG.

## References
PMID 22409430, PMID 28978773, PMID 26121959, PMID 7906398, PMID 9851916, PMID 24449268